One subsystem of AGORA2 Klebsiella pneumoniae subsp rhinoscleris ATCC 13884, a genome-scale metabolic model of Klebsiella pneumoniae subsp rhinoscleris ATCC 13884, version 2.01: 26 reactions and 41 genes.
Reactions are grouped by the subsystem they have in other AGORA2 strains.

reaction | equation | compartment | EC | gene rule | PMID
aconitase (half-reaction A, Citrate hydro-lyase) | Citrate <-> cis-Aconitate + H2O | cytoplasm | 4.2.1.3 | BN1223_RS04270 and unknown gene | -
aconitase (half-reaction B, Isocitrate hydro-lyase) | cis-Aconitate + H2O <-> Isocitrate | cytoplasm | 4.2.1.3 | BN1223_RS04270 and unknown gene | -
isocitrate dehydrogenase NAD irreversible | Isocitrate + NAD+ -> 2-Oxoglutarate + CO2 + NADH | cytoplasm | - | - | -
2-oxoglutarate dehydrogenase | 2-Oxoglutarate + H+ + Thiamine diphosphate -> 3-Carboxy-1-hydroxypropyl-ThPP + CO2 | cytoplasm | 1.2.4.2 | 667127.3.826_12.peg or 667127.3.827_11.peg | -
3-Carboxy-1-hydroxypropyl-ThPP:lipoamide | 3-Carboxy-1-hydroxypropyl-ThPP + lipoamide <-> S-Succinyldihydrolipoamide + Thiamine diphosphate | cytoplasm | 1.2.4.2 | 667127.3.826_12.peg or 667127.3.827_11.peg | -
Isocitrate Dehydrogenase (NADP) | Isocitrate + NADP+ -> 2-Oxoglutarate + CO2 + NADPH | cytoplasm | 1.1.1.42 | 667127.3.73_7.peg | -
Isocitrate lyase | Isocitrate -> glyoxylate + Succinate | cytoplasm | 4.1.3.1 | 667127.3.3878_41.peg | -
succinate dehydrogenase | FAD + Succinate -> FADH2 + Fumarate | cytoplasm | - | - | -
fumarate reductase | Fumarate + Menaquinol 8 -> Menaquinone 8 + Succinate | cytoplasm | 1.3.99.1 | 667127.3.4171_24.peg or 667127.3.4172_26.peg | -
Malate dehydrogenase (menaquinone 8 as acceptor) | L-malate + Menaquinone 8 -> Menaquinol 8 + Oxaloacetate | cytoplasm | 1.1.5.4 | 667127.3.1659_40.peg or 667127.3.176_40.peg | -
Malate Dehydrogenase | L-malate + NAD+ <-> H+ + NADH + Oxaloacetate | cytoplasm | 1.1.1.299, 1.1.1.37 | 667127.3.1438_38.peg or 667127.3.3021_38.peg | -
ITP oxaloacetate carboxy lyase adding ITP phosphoenolpyruvate forming | ITP(3-) + Oxaloacetate <-> CO2 + IDP(3-) + Phosphoenolpyruvate | cytoplasm | - | BN1223_RS14240 | -
Oxaloacetate synthase, reversible | Citrate + CoA + H+ <-> Acetyl-CoA + H2O + Oxaloacetate | cytoplasm | 2.3.3.1, 2.3.3.3, 4.1.3.7 | 667127.3.1063.peg or 667127.3.833.peg | -
phosphoenolpyruvate carboxykinase | ATP + Oxaloacetate -> ADP + CO2 + Phosphoenolpyruvate | cytoplasm | 4.1.1.49 | BN1223_RS20330 | -
succinate dehydrogenase (irreversible) (menaquinone8) | Menaquinone 8 + Succinate -> Fumarate + Menaquinol 8 | cytoplasm | - | 667127.3.4169_27.peg or 667127.3.4170_28.peg or 667127.3.4864_27.peg or 667127.3.829_27.peg or 667127.3.831_33.peg or 667127.3.832_29.peg | -
fumarate reductase | 2-Demethylmenaquinol 8 + Fumarate -> 2-Demethylmenaquinone 8 + Succinate | cytoplasm | 1.3.99.1 | 667127.3.4171_24.peg or 667127.3.4172_26.peg | -
succinate dehydrogenase (irreversible) | Ubiquinone-8 + Succinate -> Fumarate + Ubiquinol-8 | cytoplasm | 1.3.5.2 | 667127.3.4169_27.peg or 667127.3.4170_28.peg or 667127.3.4864_27.peg or 667127.3.829_27.peg or 667127.3.831_33.peg or 667127.3.832_29.peg | -
fumarate reductase | Fumarate + Ubiquinol-8 -> Ubiquinone-8 + Succinate | cytoplasm | 1.3.99.1 | - | -
succinyl-CoA synthetase (ADP-forming) | ATP + CoA + Succinate <-> ADP + phosphate + Succinyl-CoA | cytoplasm | 6.2.1.5 | 667127.3.824_20.peg or 667127.3.825_21.peg | -
succinyl-CoA:enzyme N6-(dihydrolipoyl)lysine S-succinyltransferase, irreversible | dihydrolipoamide + Succinyl-CoA -> S-Succinyldihydrolipoamide + CoA | cytoplasm | - | 667127.3.826_12.peg or 667127.3.827_11.peg | -
Fumarase | Fumarate + H2O <-> L-malate | cytoplasm | 4.2.1.2 | 667127.3.1647_35.peg or 667127.3.1648_35.peg or 667127.3.19_36.peg or 667127.3.20_34.peg | -
(S)-Malate:FAD oxidoreductase, irreversible | FAD + L-malate -> FADH2 + Oxaloacetate | cytoplasm | - | BN1223_RS05500 or BN1223_RS23125 or WP_032451775.1 or WP_004140807.1 | -
Malate dehydrogenase (ubiquinone 8 as acceptor) | L-malate + Ubiquinone-8 -> Oxaloacetate + Ubiquinol-8 | cytoplasm | 1.1.5.4 | 667127.3.1659_40.peg or 667127.3.176_40.peg | -
malic enzyme (NAD) | L-malate + NAD+ -> CO2 + NADH + Pyruvate | cytoplasm | 1.1.1.38 | BN1223_RS17035 or WP_002906125.1 | -
Citrate Lyase | Citrate -> Acetate + Oxaloacetate | cytoplasm | 4.1.3.6 | - | -
succinate dehyrdogenase | FADH2 + Ubiquinone-8 <-> FAD + Ubiquinol-8 | cytoplasm | 1.3.99.1 | ((WP_004142214.1 or BN1223_RS01380 or BN1223_RS26525 or BN1223_RS12485) and (BN1223_RS01375 or BN1223_RS12480)) or BN1223_RS01390 or BN1223_RS01385 | -

Subsystem: Citric acid cycle